# Cardiolipin Biosynthesis CL(18:1(11Z)/18:2(9Z,12Z)/18:2(9Z,12Z)/20:4(5Z,8Z,11Z,14Z)) (SMP0070589, PW071605)

Organism: Mus musculus
Category: Metabolic

## Description
Cardiolipin (CL) is an important component of the inner mitochondrial membrane where it constitutes about 20% of the total lipid composition. It is essential for the optimal function of numerous enzymes that are involved in mitochondrial energy metabolism (Wikipedia). Cardiolipin biosynthesis occurs mainly in the mitochondria, but there also exists an alternative synthesis route for CDP-diacylglycerol that takes place in the endoplasmic reticulum. This second route may supplement this pathway. All membrane-localized enzymes are coloured dark green in the image. First, dihydroxyacetone phosphate (or glycerone phosphate) from glycolysis is used by the cytosolic enzyme glycerol-3-phosphate dehydrogenase [NAD(+)] to synthesize sn-glycerol 3-phosphate. Second, the mitochondrial outer membrane enzyme glycerol-3-phosphate acyltransferase esterifies an acyl-group to the sn-1 position of sn-glycerol 3-phosphate to form 1-acyl-sn-glycerol 3-phosphate (lysophosphatidic acid or LPA). Third, the enzyme 1-acyl-sn-glycerol-3-phosphate acyltransferase converts LPA into phosphatidic acid (PA or 1,2-diacyl-sn-glycerol 3-phosphate) by esterifying an acyl-group to the sn-2 position of the glycerol backbone. PA is then transferred to the inner mitochondrial membrane to continue cardiolipin synthesis. Fourth, magnesium-dependent phosphatidate cytidylyltransferase catalyzes the conversion of PA into CDP-diacylglycerol. Fifth, CDP-diacylglycerol--glycerol-3-phosphate 3-phosphatidyltransferase synthesizes phosphatidylglycerophosphate (PGP). Sixth, phosphatidylglycerophosphatase and protein-tyrosine phosphatase dephosphorylates PGP to form phosphatidylglycerol (PG). Last, cardiolipin synthase catalyzes the synthesis of cardiolipin by transferring a phosphatidyl group from a second CDP-diacylglycerol to PG. It requires a divalent metal cation cofactor.

## Reactions and transport
1. NADH + Dihydroxyacetone phosphate + Hydrogen Ion => NAD + Glycerol 3-phosphate; catalysed by Glycerol-3-phosphate dehydrogenase [NAD(+)], cytoplasmic (Gpd1)
2. Glycerol 3-phosphate + cis-Vaccenoyl-CoA => Coenzyme A + LPA(18:1(11Z)/0:0); catalysed by Glycerol-3-phosphate acyltransferase 1, mitochondrial (Gpam)
3. Linoleoyl-CoA + LPA(18:1(11Z)/0:0) => Coenzyme A + PA(18:1(11Z)/18:2(9Z,12Z)); catalysed by 1-acyl-sn-glycerol-3-phosphate acyltransferase epsilon (Agpat5)
4. Transport: PA(18:1(11Z)/18:2(9Z,12Z)) [Mitochondrial Outer Membrane] => PA(18:1(11Z)/18:2(9Z,12Z)) [Mitochondrial Inner Membrane]
5. PA(18:1(11Z)/18:2(9Z,12Z)) + Cytidine triphosphate => CDP-DG(18:1(11Z)/18:2(9Z,12Z)) + Pyrophosphate; catalysed by Phosphatidate cytidylyltransferase 2 (Cds2); EC 2.7.7.41
6. CDP-DG(18:1(11Z)/18:2(9Z,12Z)) + Glycerol 3-phosphate => Cytidine monophosphate + PGP(18:1(11Z)/18:2(9Z,12Z)); catalysed by CDP-diacylglycerol--glycerol-3-phosphate 3-phosphatidyltransferase, mitochondrial (Pgs1); EC 2.7.8.5
7. PGP(18:1(11Z)/18:2(9Z,12Z)) + Water => PG(18:1(11Z)/18:2(9Z,12Z)) + Phosphate; catalysed by Phosphatidylglycerophosphatase and protein-tyrosine phosphatase 1 (Ptpmt1)
8. CDP-DG(18:2(9Z,12Z)/20:4(5Z,8Z,11Z,14Z)) + PG(18:1(11Z)/18:2(9Z,12Z)) => Cytidine monophosphate + CL(18:1(11Z)/18:2(9Z,12Z)/18:2(9Z,12Z)/20:4(5Z,8Z,11Z,14Z)); catalysed by Cardiolipin synthase (CMP-forming) (Crls1)

## Linked pathways
Glycolysis via Dihydroxyacetone phosphate

## Proteins
Glycerol-3-phosphate acyltransferase 1, mitochondrial (Gpam, Q61586); Phosphatidylglycerophosphatase and protein-tyrosine phosphatase 1 (Ptpmt1, Q66GT5); CDP-diacylglycerol--glycerol-3-phosphate 3-phosphatidyltransferase, mitochondrial (Pgs1, Q8BHF7); Phosphatidate cytidylyltransferase 2 (Cds2, Q99L43); 1-acyl-sn-glycerol-3-phosphate acyltransferase epsilon (Agpat5, Q9D1E8); Cardiolipin synthase (CMP-forming) (Crls1, Q80ZM8); Glycerol-3-phosphate dehydrogenase [NAD(+)], cytoplasmic (Gpd1, P13707)

## Metabolites
CDP-DG(18:1(11Z)/18:2(9Z,12Z)); CDP-DG(18:2(9Z,12Z)/20:4(5Z,8Z,11Z,14Z)); CL(18:1(11Z)/18:2(9Z,12Z)/18:2(9Z,12Z)/20:4(5Z,8Z,11Z,14Z)); Coenzyme A; Cytidine monophosphate; Cytidine triphosphate; Dihydroxyacetone phosphate; Glycerol 3-phosphate; Hydrogen Ion; LPA(18:1(11Z)/0:0); Linoleoyl-CoA; NAD; NADH; PA(18:1(11Z)/18:2(9Z,12Z)); PG(18:1(11Z)/18:2(9Z,12Z)); PGP(18:1(11Z)/18:2(9Z,12Z)); Phosphate; Pyrophosphate; Water; cis-Vaccenoyl-CoA